Sesquiterpenoid and triterpenoid biosynthesis in Ralstonia metallidurans (strain CH34 / ATCC 43123 / DSM 2839)
Subsystem of Path2Models BMID000000140463, a genome-scale metabolic model of Ralstonia metallidurans (strain CH34 / ATCC 43123 / DSM 2839). It holds 6 reactions and 7 genes.
The model assigns no subsystems; reactions are grouped by the KEGG pathway of their KEGG reaction, so a group may be only a fragment of its pathway. Arrows are two-way because the pipeline did not curate directions.

1. farnesyl-diphosphate:farnesyl-diphosphate farnesyltransferase (MNXR59177_i), EC 2.5.1.-, 2.5.1.103, 2.5.1.21, 2.5.1.96
   2 Farnesyl diphosphate <=> diphosphate(3-) + presqualene diphosphate  (intracellular)
   Genes: Rmet_5617 or MetaCyc_GJ5G_6145_MONOMER or MetaCyc_GJ5G_2051_MONOMER

2. presqualene-diphosphate diphosphate-lyase (reducing, squalene-forming) (MNXR8602_i), EC 1.3.1.-, 1.3.1.96, 2.5.1.21
   H(+) + presqualene diphosphate + NADPH <=> diphosphate(3-) + squalene + NADP(+)  (intracellular)
   Genes: Rmet_5617 or MetaCyc_GJ5G_6145_MONOMER or MetaCyc_GJ5G_2051_MONOMER

3. 2-trans,6-trans-farnesol:NADP+ 1-oxidoreductase (MNXR7098_i), EC 1.1.1.216
   H(+) + (2E,6E)-farnesal + NADPH <=> (2E,6E)-farnesol + NADP(+)  (intracellular)

4. squalene,NADPH:oxygen oxidoreductase (2,3-epoxidizing) (MNXR4898_i), EC 1.14.13.132, 1.14.99.7
   H(+) + squalene + dioxygen + NADPH <=> (S)-2,3-epoxysqualene + H2O + NADP(+)  (intracellular)

5. squalene mutase (cyclizing) (MNXR7569_i), EC 5.4.99.17
   squalene <=> hop-22(29)-ene  (intracellular)
   Genes: Rmet_4148 or Rmet_4403 or MetaCyc_GJ5G_4580_MONOMER or MetaCyc_GJ5G_4847_MONOMER

6. squalene mutase (cyclizing) (MNXR7570_i), EC 4.2.1.129, 5.4.99.17
   H2O + squalene <=> hopan-22-ol  (intracellular)
   Genes: Rmet_4148 or Rmet_4403